Path2Models BMID000000142110: Zeatin biosynthesis
Organism: Aggregatibacter actinomycetemcomitans D7S-1
1 reaction and 1 gene.
The model assigns no subsystems; reactions are grouped by the KEGG pathway of their KEGG reaction, so a group may be only a fragment of its pathway. Arrows are two-way because the pipeline did not curate directions.

1. delta2-isopentenyl-diphosphate:tRNA isopentenyltransferase, EC 2.5.1.75, 2.5.1.8
   Dimethylallyl diphosphate + polynucleotide <=> diphosphate(3-) + tRNA containing 6-isopentenyladenosine  (intracellular)
   Genes: D7S_02273
   KEGG R01122